One subsystem of AGORA2 Escherichia coli 8 0566, a genome-scale metabolic model of Escherichia coli 8 0566, version 2.01: 3 reactions and 2 genes.

- 3-Hydroxy-OPC4-CoA + NAD+ <-> 3-Oxo-OPC4-CoA + H+ + NADH in the cytosol. 3-Hydroxy-OPC4-CoA :NAD+ Oxidoreductase, encoded by BE82_RS02685 or BE82_RS10380.
- 3-Hydroxy-OPC6-CoA + NAD+ <-> 3-Oxo-OPC6-CoA + H+ + NADH in the cytosol. 3-Hydroxy-OPC6-CoA:NAD+ Oxidoreductase, encoded by BE82_RS10380 or BE82_RS02685.
- 3-Hydroxy-OPC8-CoA + NAD+ <-> 3-Oxo-OPC8-CoA + H+ + NADH in the cytosol. 3-Hydroxy-OPC8-CoA:NAD+ Oxidoreductase, encoded by BE82_RS02685 or BE82_RS10380.

Subsystem: Fatty acid biosynthesis